Terpenoid backbone biosynthesis in Brachybacterium paraconglomeratum LC44
Subsystem of AGORA 1.03 Brachybacterium paraconglomeratum LC44, a genome-scale metabolic model of Brachybacterium paraconglomeratum LC44. It holds 17 reactions and 12 genes.

1. 1-deoxy-D-xylulose 5-phosphate synthase (DXPS), EC 2.2.1.7
   Glyceraldehyde 3-phosphate + H+ + pyruvate -> CO2 + 1-deoxy-D-xylulose 5-phosphate  (cytosol)
   Genes: 1064537.3.peg.1527 or 1064537.3.peg.1528

2. 1-deoxy-D-xylulose reductoisomerase, reversible (DXPRIr)
   1-deoxy-D-xylulose 5-phosphate + H+ + NADPH <-> 2-C-methyl-D-erythritol 4-phosphate + NADP+  (cytosol)
   Genes: g.23654.CDS.2658

3. 2-C-methyl-D-erythritol 4-phosphate cytidylyltransferase (MEPCT), EC 2.7.7.60
   2-C-methyl-D-erythritol 4-phosphate + CTP + H+ -> 4-(cytidine 5-diphospho)-2-C-methyl-D-erythritol + Diphosphate  (cytosol)
   Genes: g.23654.CDS.2882

4. 4-(cytidine 5-diphospho)-2-C-methyl-D-erythritol kinase (CDPMEK), EC 2.7.1.148
   4-(cytidine 5-diphospho)-2-C-methyl-D-erythritol + ATP -> 2-phospho-4-(cytidine 5-diphospho)-2-C-methyl-D-erythritol + ADP + H+  (cytosol)
   Genes: g.23654.CDS.2072

5. 2-C-methyl-D-erythritol 2,4-cyclodiphosphate synthase (MECDPS), EC 4.6.1.12
   2-phospho-4-(cytidine 5-diphospho)-2-C-methyl-D-erythritol -> 2-C-methyl-D-erythritol 2,4-cyclodiphosphate + CMP  (cytosol)
   Genes: g.23654.CDS.2600

6. 2C-methyl-D-erythritol 2,4 cyclodiphosphate dehydratase (MECDPDH2)
   2-C-methyl-D-erythritol 2,4-cyclodiphosphate + NADH -> 1-hydroxy-2-methyl-2-(E)-butenyl 4-diphosphate + H2O + NAD+  (cytosol)
   Genes: g.23654.CDS.2320

7. 1-hydroxy-2-methyl-2-(E)-butenyl 4-diphosphate reductase (dmpp) (DMPPS), EC 1.17.1.2
   1-hydroxy-2-methyl-2-(E)-butenyl 4-diphosphate + H+ + NADH -> Dimethylallyl diphosphate + H2O + NAD+  (cytosol)
   Genes: g.23654.CDS.1184

8. 4-hydroxy-3-methylbut-2-enyl diphosphate reductase (NADP), reversible (DMPPS2r)
   1-hydroxy-2-methyl-2-(E)-butenyl 4-diphosphate + H+ + NADPH <-> Dimethylallyl diphosphate + H2O + NADP+  (cytosol)
   Genes: g.23654.CDS.1184

9. 1-hydroxy-2-methyl-2-(E)-butenyl 4-diphosphate reductase (ipdp) (IPDPS), EC 1.17.1.2
   1-hydroxy-2-methyl-2-(E)-butenyl 4-diphosphate + H+ + NADH -> H2O + Isopentenyl diphosphate + NAD+  (cytosol)
   Genes: g.23654.CDS.1184

10. geranylgeranyltranstransferase (GGTT), EC 2.5.1.81
   2-trans,6-trans,10-trans-geranylgeranyl diphosphate(3-) + Isopentenyl diphosphate -> all-trans-Pentaprenyl diphosphate + Diphosphate  (cytosol)
   Genes: g.23654.CDS.1755 or g.23654.CDS.1252 or g.23654.CDS.3180

11. trans-pentaprenyltranstransferase (PPTT), EC 2.5.1.-
   Isopentenyl diphosphate + all-trans-Pentaprenyl diphosphate -> all-trans-Hexaprenyl diphosphate + Diphosphate  (cytosol)
   Genes: g.23654.CDS.1755 or g.23654.CDS.1252 or g.23654.CDS.3180

12. trans-hexaprenyltranstransferase (HEXTT), EC 2.5.1.-
   all-trans-Hexaprenyl diphosphate + Isopentenyl diphosphate -> all-trans-Heptaprenyl diphosphate + Diphosphate  (cytosol)
   Genes: g.23654.CDS.3180 or g.23654.CDS.1252 or g.23654.CDS.1755

13. all-trans-Heptaprenyltransferase (HETT)
   all-trans-Heptaprenyl diphosphate + Isopentenyl diphosphate -> all-trans-Octaprenyl diphosphate + Diphosphate  (cytosol)
   Genes: g.23654.CDS.1755 or g.23654.CDS.1252 or g.23654.CDS.3180

14. isopentenyl-diphosphateNAD(P)+ oxidoreductase (IPDPS2)
   1-hydroxy-2-methyl-2-(E)-butenyl 4-diphosphate + H+ + NADPH -> H2O + Isopentenyl diphosphate + NADP+  (cytosol)
   Genes: g.23654.CDS.1184

15. geranylgeranyltransferase (GGT)
   2 2-trans,6-trans,10-trans-geranylgeranyl diphosphate(3-) <-> Prephytoene diphosphate + Diphosphate  (cytosol)
   Genes: g.23654.CDS.1864

16. geranylgeranyltransferase (PPHTDK)
   Prephytoene diphosphate <-> Phytoene + Diphosphate  (cytosol)
   Genes: g.23654.CDS.1864

17. geranylgeranyltransferase (PPHTDT)
   Prephytoene diphosphate <-> 15-cis-Phytoene + Diphosphate  (cytosol)
   Genes: g.23654.CDS.1864